Propanoate metabolism in Yarrowia lipolytica
Subsystem of Genome-scale model of Yarrowia lipolytica W29 (yhong075-sketch/iyali26_gem), a genome-scale metabolic model of Yarrowia lipolytica. It holds 11 reactions and 10 genes.

1. 2-methylcitrate synthase (R25), EC 2.3.3.5, 2.3.3.16
   H2O + oxaloacetate + propionyl-CoA + H+_p+1 => CoA + 2-methylcitrate  (mitochondria)
   Genes: COBRAProtein34 [YALI1E01019g] or COBRAProtein35 [YALI1E03300g]

2. aconitase (R95), EC 4.2.1.79
   2-methylcitrate + 3 H+_p+1 <=> (2S,3R)-3-hydroxybutane-1,2,3-tricarboxylic acid  (mitochondria)
   Genes: COBRAProtein97 [YALI1F03803g]

3. methylisocitrate lyase (R552), EC 4.1.3.30, 4.1.3.1
   (2S,3R)-3-hydroxybutane-1,2,3-tricarboxylic acid => pyruvate + succinate  (mitochondria)
   Genes: COBRAProtein452 [YALI1C24124g] or COBRAProtein453 [YALI1F39620g]

4. Propanoate:CoA ligase (AMP-forming) (R2024), EC 6.2.1.1
   CoA + ATP + Propanoate <=> AMP + diphosphate + propionyl-CoA  (cytoplasm)
   Genes: YALI1_F08845g [YALI1F08845g]

5. (S)-Methylmalonate semialdehyde:NAD+ oxidoreductase (CoA-propanoylating) (R2112), EC 1.2.1.27
   CoA + NAD + (S)-Methylmalonate semialdehyde <=> CO2 + NADH + Propanoyl-CoA  (cytoplasm)
   Genes: YALI1_C02550g [YALI1C02550g]

6. propanoyl-CoA:electron-transfer flavoprotein 2,3-oxidoreductase (R2142), EC 1.3.8.1, 1.3.99.3
   FAD + Propanoyl-CoA <=> FADH2 + Propenoyl-coA  (cytoplasm)

7. 3-Hydroxypropionyl-CoA hydro-lyase (R2141), EC 4.2.1.17
   3-hydroxypropionyl-coA <=> H2O + Propenoyl-coA  (cytoplasm)
   Genes: YALI1_B14044g [YALI1B14044g]

8. beta-alanine:2-oxoglutarate aminotransferase (R2120), EC 2.6.1.19
   2-oxoglutarate + beta-alanine <=> L-glutamate + 3-Oxopropanoate + H+_p+1  (cytoplasm)
   Genes: YALI1_E21915g [YALI1E21915g]

9. 3-Oxopropanoate:NAD+ oxidoreductase (decarboxylating, CoA-acetylating) (R2119), EC 1.2.1.27
   CoA + NAD + 3-Oxopropanoate + H+_p+1 => acetyl-CoA + CO2 + NADH  (cytoplasm)
   Genes: YALI1_C02550g [YALI1C02550g]

10. 3-Oxopropanoate:NADP+ oxidoreductase (CoA-malonylating) (R2121), EC 1.2.1.27
   NADP(+)_C21H28N7O17P3 + CoA + 3-Oxopropanoate <=> NADPH + malonyl-CoA  (cytoplasm)
   Genes: YALI1_C02550g [YALI1C02550g]

11. No name (R2140), EC 3.1.2.4
   H2O + 3-hydroxypropionyl-coA <=> CoA + 3-hydroxypropanoate  (cytoplasm)
   Genes: YALI1_D07981g [YALI1D07981g]

Genes: COBRAProtein34, COBRAProtein35, COBRAProtein97, COBRAProtein452, COBRAProtein453, YALI1_F08845g, YALI1_C02550g, YALI1_E21915g, YALI1_D07981g, YALI1_B14044g